Glycolysis / Gluconeogenesis in an organism or community that the file does not name
Subsystem of SRR9206453.asm1 (Gibbons-Lab/2021_microbiome_course_data), a genome-scale metabolic model of an organism or community that the file does not name. It holds 29 reactions and 36 genes.
The model file names no subsystems; reactions are grouped by the subsystem or pathway that their identifiers have in BiGG, VMH, KEGG or MetaCyc, so a group may be only a fragment of its pathway.

- Ethanol + Nicotinamide adenine dinucleotide phosphate <=> Acetaldehyde + H+ + Nicotinamide adenine dinucleotide phosphate - reduced in the cytosol. Alcohol dehydrogenase (ethanol, NADP) (EC 1.1.1.1, 1.1.1.184, 1.1.1.2, 1.1.1.21, 1.1.1.71), encoded by k141_0_54.
- D-Glycerate 2-phosphate <=> H2O + Phosphoenolpyruvate in the cytosol. Enolase (EC 4.2.1.11), encoded by k141_43_381.
- ADP + H+ + Phosphoenolpyruvate => ATP + Pyruvate in the cytosol. Pyruvate kinase (EC 2.7.1.40), encoded by k141_17_22 or k141_9_57.
- L-Lactate + Nicotinamide adenine dinucleotide <=> H+ + Nicotinamide adenine dinucleotide - reduced + Pyruvate in the cytosol. L-lactate dehydrogenase (EC 1.1.1.27), encoded by k141_43_402.
- Coenzyme A + Nicotinamide adenine dinucleotide + Pyruvate => Acetyl-CoA + CO2 + Nicotinamide adenine dinucleotide - reduced in the cytosol. Pyruvate dehydrogenase (EC 1.2.1.51, 1.2.4.1, 1.8.1.4, 2.3.1.12), encoded by k141_23_37 or k141_57_172.
- Coenzyme A + 2 Oxidized ferredoxin + Pyruvate => Acetyl-CoA + CO2 + 2 Reduced ferredoxin + H+ in the cytosol. Pyruvate-ferredoxin oxidoreductase (EC 1.2.7.1, 1.2.7.11), encoded by k141_9_28 or (k141_57_154 and k141_57_155 and k141_57_156 and k141_9_28).
- ATP + H2O + Pyruvate => AMP + 2 H+ + Phosphoenolpyruvate + Phosphate in the cytosol. Phosphoenolpyruvate synthase (EC 2.7.9.2), encoded by k141_39_62.
- D-Glucose 1-phosphate + H2O => D-Glucose + Phosphate in the cytosol. Glucose-1-phosphatase (EC 3.1.3.10), encoded by k141_33_20.
- D-Glucose (glc__bD_c) <=> D-Glucose (glc__D_c) in the cytosol. Aldose 1-epimerase (glucose), encoded by k141_48_22.
- ATP + D-Glucose => ADP + D-Glucose 6-phosphate + H+ in the cytosol. Hexokinase (D-glucose:ATP) (EC 2.7.1.1, 2.7.1.2), encoded by k141_31_82 or k141_43_118.
- D-Glucose 6-phosphate + H2O => D-Glucose + Phosphate in the cytosol. Glucose-6-phosphate phosphatase (EC 3.1.3.58, 3.1.3.9), encoded by k141_33_20.
- D-Glucose 6-phosphate <=> D-Fructose 6-phosphate in the cytosol. Glucose-6-phosphate isomerase (EC 5.3.1.9), encoded by k141_0_188.
- D-Fructose 6-phosphate <=> Dihydroxyacetone + Glyceraldehyde 3-phosphate in the cytosol. Fructose 6-phosphate aldolase (EC 4.1.2), encoded by k141_47_1.
- D-Fructose 1,6-bisphosphate <=> Dihydroxyacetone phosphate + Glyceraldehyde 3-phosphate in the cytosol. Fructose-bisphosphate aldolase (EC 4.1.2.13), encoded by k141_43_293 or k141_57_118.
- Dihydroxyacetone phosphate <=> Glyceraldehyde 3-phosphate in the cytosol. Triose-phosphate isomerase (EC 5.3.1.1), encoded by k141_36_396 or k141_36_79.
- Glyceraldehyde 3-phosphate + Nicotinamide adenine dinucleotide + Phosphate <=> 3-Phospho-D-glyceroyl phosphate + H+ + Nicotinamide adenine dinucleotide - reduced in the cytosol. Glyceraldehyde-3-phosphate dehydrogenase (EC 1.2.1.12, 1.2.1.59), encoded by k141_43_493.
- 3-Phospho-D-glycerate + ATP <=> 3-Phospho-D-glyceroyl phosphate + ADP in the cytosol. Phosphoglycerate kinase (EC 2.7.2.3), encoded by k141_36_79.
- Beta D glucose 6 phosphate <=> D-Fructose 6-phosphate in the cytosol. Glucose 6 phosphate isomerase (EC 5.3.1.9), encoded by k141_0_188.
- ATP + D-Fructose 6-phosphate => ADP + D-Fructose 1,6-bisphosphate + H+ in the cytosol. Phosphofructokinase (EC 2.7.1.11), encoded by k141_0_85 or k141_33_144 or (k141_0_85 and k141_33_144).
- D-Fructose 1,6-bisphosphate + H2O => D-Fructose 6-phosphate + Phosphate in the cytosol. Fructose-bisphosphatase (EC 3.1.3.11), encoded by k141_9_34.
- Alpha-D-glucose 6 phosphate <=> D-Fructose 6-phosphate in the cytosol. Glucose-6-phosphateisomerase,glycosome, encoded by k141_0_188.
- D-Fructose 1,6-bisphosphate + H+ + Phosphate => D-Fructose 6-phosphate + Diphosphate in the cytosol. Phosphofructokinase (ppi-dependent (EC 2.7.1.90), encoded by k141_33_144.
- D-Glucose 1-phosphate + H2O => D-Glucose + Phosphate in the periplasm. Glucose-1-phosphatase (EC 3.1.3.10), encoded by k141_8_4.
- Dihydrolipolprotein H2S2X + Nicotinamide adenine dinucleotide => H+ + Lipoylprotein S2X + Nicotinamide adenine dinucleotide - reduced in the cytosol. Glycine-cleavage complex (EC 1.8.1.4), encoded by k141_23_37 or k141_57_172 or (k141_23_37 and k141_57_172) or (k141_43_342 and k141_43_403 and k141_57_172).
- GTP + Oxaloacetate => CO2 + GDP + Phosphoenolpyruvate in the cytosol. Phosphoenolpyruvate carboxykinase (GTP) (EC 4.1.1.32), encoded by k141_43_154.
- D-Glucose 1-phosphate <=> Alpha-D-glucose 6 phosphate in the cytosol. Phosphoglucomutase (EC 5.4.2.2, 5.4.2.5), encoded by k141_57_188.
- D-Glycerate 2-phosphate <=> 3-Phospho-D-glycerate in the cytosol. Phosphoglycerate mutase (EC 5.4.2.1, 5.4.2.11, 5.4.2.12), encoded by k141_33_61 or k141_57_116.
- Glycogen C6H10O5 => Branching glycogen in the cytosol. 1,4-alpha-glucan branching enzyme (glycogen -> bglycogen) (EC 2.4.1.18), encoded by k141_23_12 or k141_33_245.
- Branching glycogen => Glycogen C6H10O5 in the cytosol. Glycogen debranching enzyme (bglycogen -> glycogen) (EC 2.4.1.18), encoded by k141_36_424.

Genes: k141_0_54, k141_43_381, k141_47_1, k141_43_293, k141_57_118, k141_9_34, k141_33_20, k141_8_4, k141_0_188, k141_48_22, k141_43_493, k141_23_37, k141_57_172, k141_43_342, k141_43_403, k141_23_12, k141_33_245, k141_36_424, k141_31_82, k141_43_118, k141_43_402, k141_43_154, k141_0_85, k141_33_144, k141_57_188, k141_36_79, k141_33_61, k141_57_116, k141_9_28, k141_57_154, k141_57_155, k141_57_156, k141_39_62, k141_17_22, k141_9_57, k141_36_396